Metabolic pathways - Mesobacillus subterraneus (part 4 of 7)
KEGG pathway msut01100
Organism: Mesobacillus subterraneus (Prokaryotes > Bacteria > Bacilli > Mesobacillus)
Projected from a reference pathway through KEGG orthologs, so not all of it need apply to this organism.

## Menaquinone biosynthesis, chorismate (+ polyprenyl-PP) => menaquinol (module M00116, partly present)
(3) 2-Succinyl-5-enolpyruvyl-6-hydroxy-3-cyclohexene-1-carboxylate <=> (1R,6R)-6-Hydroxy-2-succinylcyclohexa-2,4-diene-1-carboxylate. 2-Succinyl-5-enolpyruvyl-6-hydroxy-3-cyclohexene-1-carboxylate <=> (1R,6R)-6-Hydroxy-2-succinylcyclohexa-2,4-diene-1-carboxylate + Pyruvate (R08166, EC 4.2.99.20). Catalysed by 2-succinyl-6-hydroxy-2,4-cyclohexadiene-1-carboxylate synthase: menH (LC048_03015).
(4) (1R,6R)-6-Hydroxy-2-succinylcyclohexa-2,4-diene-1-carboxylate <=> 2-Succinylbenzoate. 2-Succinylbenzoate + H2O <=> (1R,6R)-6-Hydroxy-2-succinylcyclohexa-2,4-diene-1-carboxylate (R04031, EC 4.2.1.113). Catalysed by o-succinylbenzoate synthase: menC (LC048_03030).
(5) 2-Succinylbenzoate <=> 2-Succinylbenzoyl-CoA. Reaction R04030. No gene is listed for this step.
(6) 2-Succinylbenzoyl-CoA <=> 1,4-Dihydroxy-2-naphthoyl-CoA. 2-Succinylbenzoyl-CoA <=> 1,4-Dihydroxy-2-naphthoyl-CoA + H2O (R07263, EC 4.1.3.36). Catalysed by naphthoate synthase: menB (LC048_03020).
(7) 1,4-Dihydroxy-2-naphthoyl-CoA <=> 1,4-Dihydroxy-2-naphthoate. 1,4-Dihydroxy-2-naphthoyl-CoA + H2O <=> 1,4-Dihydroxy-2-naphthoate + CoA (R07262, EC 3.1.2.28). Catalysed by 1,4-dihydroxy-2-naphthoyl-CoA hydrolase: LC048_01750.
(8) 1,4-Dihydroxy-2-naphthoate + all-trans-Polyprenyl diphosphate <=> Demethylmenaquinol. all-trans-Polyprenyl diphosphate + 1,4-Dihydroxy-2-naphthoate <=> Demethylmenaquinol + Diphosphate + CO2 (R10757, EC 2.5.1.74). Catalysed by 1,4-dihydroxy-2-naphthoate polyprenyltransferase: LC048_03000.
(9) Demethylmenaquinol <=> Menaquinol. Demethylmenaquinol + S-Adenosyl-L-methionine <=> Menaquinol + S-Adenosyl-L-homocysteine (R09736, EC 2.1.1.163). Catalysed by demethylmenaquinone methyltransferase / 2-methoxy-6-polyprenyl-1,4-benzoquinol methylase: LC048_06485.

## Phenylacetate degradation, phenylaxetate => acetyl-CoA/succinyl-CoA (module M00878, partly present)
(1) Phenylacetic acid <=> Phenylacetyl-CoA. ATP + Phenylacetic acid + CoA <=> AMP + Diphosphate + Phenylacetyl-CoA (R02539, EC 6.2.1.30). Catalysed by phenylacetate-CoA ligase: LC048_12320.
(2) Phenylacetyl-CoA <=> 2-(1,2-Epoxy-1,2-dihydrophenyl)acetyl-CoA. Phenylacetyl-CoA + Oxygen + NADPH + H+ <=> 2-(1,2-Epoxy-1,2-dihydrophenyl)acetyl-CoA + H2O + NADP+ (R09838, EC 1.14.13.149). Catalysed by ring-1,2-phenylacetyl-CoA epoxidase subunit PaaA: paaA (LC048_12315); ring-1,2-phenylacetyl-CoA epoxidase subunit PaaB: paaB (LC048_12310); ring-1,2-phenylacetyl-CoA epoxidase subunit PaaC: paaC (LC048_12305); ring-1,2-phenylacetyl-CoA epoxidase subunit PaaD: paaD (LC048_12300).
(3) 2-(1,2-Epoxy-1,2-dihydrophenyl)acetyl-CoA <=> 2-Oxepin-2(3H)-ylideneacetyl-CoA (R09837, EC 5.3.3.18). Catalysed by 2-(1,2-epoxy-1,2-dihydrophenyl)acetyl-CoA isomerase: LC048_09920, LC048_12285.
(4) 2-Oxepin-2(3H)-ylideneacetyl-CoA <=> 3-Oxo-5,6-dehydrosuberyl-CoA semialdehyde. Reaction R09836. No gene is listed for this step.
(5) 3-Oxo-5,6-dehydrosuberyl-CoA semialdehyde <=> 3-Oxo-5,6-dehydrosuberyl-CoA. Reaction R09820. No gene is listed for this step.
(6) 3-Oxo-5,6-dehydrosuberyl-CoA <=> 5-Carboxy-2-pentenoyl-CoA. 3-Oxo-5,6-dehydrosuberyl-CoA + CoA <=> 5-Carboxy-2-pentenoyl-CoA + Acetyl-CoA (R09839, EC 2.3.1.223). Catalysed by 2-(1,2-epoxy-1,2-dihydrophenyl)acetyl-CoA isomerase: LC048_09920, LC048_12285.
(7) 5-Carboxy-2-pentenoyl-CoA <=> (3S)-3-Hydroxyadipyl-CoA. 5-Carboxy-2-pentenoyl-CoA + H2O <=> (3S)-3-Hydroxyadipyl-CoA (R06942, EC 4.2.1.17). Catalysed by enoyl-CoA hydratase: LC048_12290.
(8) (3S)-3-Hydroxyadipyl-CoA <=> 3-Oxoadipyl-CoA. (3S)-3-Hydroxyadipyl-CoA + NAD+ <=> 3-Oxoadipyl-CoA + NADH + H+ (R06941, EC 1.1.1.157). Catalysed by 3-hydroxybutyryl-CoA dehydrogenase: LC048_12275, LC048_20435, LC048_23880.
(9) 3-Oxoadipyl-CoA <=> Succinyl-CoA. Succinyl-CoA + Acetyl-CoA <=> CoA + 3-Oxoadipyl-CoA (R00829, EC 2.3.1.16). Catalysed by acetyl-CoA acyltransferase: LC048_01400.

## NAD biosynthesis, tryptophan => quinolinate => NAD (module M00912, partly present)
(1) L-Tryptophan <=> L-Formylkynurenine. Reaction R00678. No gene is listed for this step.
(2) L-Formylkynurenine <=> L-Kynurenine. L-Formylkynurenine + H2O <=> Formate + L-Kynurenine (R01959, EC 3.5.1.9). Catalysed by arylformamidase: kynB (LC048_02435).
(3) L-Kynurenine <=> 3-Hydroxy-L-kynurenine. Reaction R01960. No gene is listed for this step.
(4) 3-Hydroxy-L-kynurenine <=> 3-Hydroxyanthranilate. 3-Hydroxy-L-kynurenine + H2O <=> 3-Hydroxyanthranilate + L-Alanine (R02668, EC 3.7.1.3). Catalysed by kynureninase: kynU (LC048_02425).
(5) 3-Hydroxyanthranilate <=> 2-Amino-3-carboxymuconate semialdehyde. 3-Hydroxyanthranilate + Oxygen <=> 2-Amino-3-carboxymuconate semialdehyde (R02665, EC 1.13.11.6). Catalysed by 3-hydroxyanthranilate 3,4-dioxygenase: LC048_10445.
(6) 2-Amino-3-carboxymuconate semialdehyde <=> Quinolinate. Quinolinate + H2O <=> 2-Amino-3-carboxymuconate semialdehyde (R04293). Non-enzymatic.
(7) Quinolinate <=> Nicotinate D-ribonucleotide. Nicotinate D-ribonucleotide + Diphosphate + CO2 <=> Quinolinate + 5-Phospho-alpha-D-ribose 1-diphosphate (R03348, EC 2.4.2.19). Catalysed by nicotinate-nucleotide pyrophosphorylase (carboxylating): nadC (LC048_04505).
(8) Nicotinate D-ribonucleotide <=> Deamino-NAD+. ATP + Nicotinate D-ribonucleotide <=> Diphosphate + Deamino-NAD+ (R03005, EC 2.7.7.18). Catalysed by nicotinate-nucleotide adenylyltransferase: LC048_04895.
(9) Deamino-NAD+ <=> NAD+. ATP + Deamino-NAD+ + Ammonia <=> AMP + Diphosphate + NAD+ (R00189, EC 6.3.1.5). Catalysed by NAD+ synthase: nadE (LC048_02225).

## PreQ1 biosynthesis, GTP => 7-Aminomethyl-7-deazaguanine (module M00988, partly present)
(1) GTP <=> Formamidopyrimidine nucleoside triphosphate. Reaction R00428 (folE), as in step 1 of module M00126.
(2) Formamidopyrimidine nucleoside triphosphate <=> 2,5-Diaminopyrimidine nucleoside triphosphate. Reaction R05046 (folE), as in step 2 of module M00126.
(3) 2,5-Diaminopyrimidine nucleoside triphosphate <=> 2,5-Diamino-6-(5'-triphosphoryl-3',4'-trihydroxy-2'-oxopentyl)-amino-4-oxopyrimidine. Reaction R05048 (folE), as in step 3 of module M00126.
(4) 2,5-Diamino-6-(5'-triphosphoryl-3',4'-trihydroxy-2'-oxopentyl)-amino-4-oxopyrimidine <=> 7,8-Dihydroneopterin 3'-triphosphate. Reaction R04639 (folE), as in step 4 of module M00126.
(5) 7,8-Dihydroneopterin 3'-triphosphate <=> 6-Carboxy-5,6,7,8-tetrahydropterin. Reaction R09959. No gene is listed for this step.
(6) 6-Carboxy-5,6,7,8-tetrahydropterin <=> 7-Carboxy-7-carbaguanine. Reaction R10002. No gene is listed for this step.
(7) 7-Carboxy-7-carbaguanine <=> 7-Cyano-7-carbaguanine. 2 ATP + Ammonia + 7-Carboxy-7-carbaguanine <=> 2 AMP + 2 Diphosphate + 7-Cyano-7-carbaguanine (R09978, EC 6.3.4.20). Catalysed by 7-cyano-7-deazaguanine synthase: queC (LC048_09150).
(8) 7-Cyano-7-carbaguanine <=> 7-Aminomethyl-7-carbaguanine. 7-Aminomethyl-7-carbaguanine + 2 NADP+ <=> 7-Cyano-7-carbaguanine + 2 NADPH + 2 H+ (R07605, EC 1.7.1.13). Catalysed by 7-cyano-7-deazaguanine reductase: queF (LC048_03725).

## Methylcitrate cycle (module M00982, partly present)
(1) Oxaloacetate + Propanoyl-CoA <=> 2-Methylcitrate. Reaction R00931. No gene is listed for this step.
(2) 2-Methylcitrate <=> 2-Methyl-trans-aconitate. Reaction R11263. No gene is listed for this step.
(3) 2-Methyl-trans-aconitate <=> (Z)-But-2-ene-1,2,3-tricarboxylate. Reaction R11264. No gene is listed for this step.
(4) (Z)-But-2-ene-1,2,3-tricarboxylate <=> (2S,3R)-3-Hydroxybutane-1,2,3-tricarboxylate. (2S,3R)-3-Hydroxybutane-1,2,3-tricarboxylate <=> (Z)-But-2-ene-1,2,3-tricarboxylate + H2O (R04425, EC 4.2.1.99). Catalysed by aconitate hydratase A / 2-methylisocitrate dehydratase: acnA.
(5) (2S,3R)-3-Hydroxybutane-1,2,3-tricarboxylate <=> Succinate. (2S,3R)-3-Hydroxybutane-1,2,3-tricarboxylate <=> Pyruvate + Succinate (R00409, EC 4.1.3.30). Catalysed by isocitrate/methylisocitrate lyase: aceA (LC048_21305).
(6) Succinate <=> Fumarate. Reaction R02164 (sdhA, sdhB, LC048_04120, LC048_16805), as in step 5 of module M00011.
(7) Fumarate <=> (S)-Malate. Reaction R01082 (LC048_17460, fumC), as in step 6 of module M00011.
(8) (S)-Malate <=> Oxaloacetate. Reaction R00342 (mdh), as in step 7 of module M00011. Alternatively: Reaction R00361 (LC048_23305), as in step 7 of module M00011.

## Tryptophan biosynthesis, chorismate => tryptophan (module M00023, partly present)
(1) Chorismate <=> Anthranilate. Chorismate + Ammonia <=> Anthranilate + Pyruvate + H2O (R00985, EC 4.1.3.27). Catalysed by anthranilate synthase component I: trpE (LC048_07875); anthranilate synthase component II: LC048_07880. Alternatively: Chorismate + L-Glutamine <=> Anthranilate + Pyruvate + L-Glutamate (R00986, EC 4.1.3.27). Catalysed by anthranilate synthase component I: trpE; anthranilate synthase component II: LC048_07880.
(2) Anthranilate <=> N-(5-Phospho-D-ribosyl)anthranilate. Reaction R01073. No gene is listed for this step.
(3) N-(5-Phospho-D-ribosyl)anthranilate <=> 1-(2-Carboxyphenylamino)-1-deoxy-D-ribulose 5-phosphate (R03509, EC 5.3.1.24). Catalysed by phosphoribosylanthranilate isomerase: LC048_07895.
(4) 1-(2-Carboxyphenylamino)-1-deoxy-D-ribulose 5-phosphate <=> Indoleglycerol phosphate. 1-(2-Carboxyphenylamino)-1-deoxy-D-ribulose 5-phosphate <=> Indoleglycerol phosphate + CO2 + H2O (R03508, EC 4.1.1.48). Catalysed by indole-3-glycerol phosphate synthase: trpC (LC048_07890).
(5) Indoleglycerol phosphate <=> L-Tryptophan. L-Serine + Indoleglycerol phosphate <=> L-Tryptophan + D-Glyceraldehyde 3-phosphate + H2O (R02722, EC 4.2.1.20). Catalysed by tryptophan synthase alpha chain: trpA (LC048_07905); tryptophan synthase beta chain: trpB (LC048_07900).

## Glyoxylate cycle (module M00012, partly present)
(1) Acetyl-CoA + Oxaloacetate <=> Citrate. Reaction R00351. No gene is listed for this step.
(2) Citrate <=> cis-Aconitate. Reaction R01325 (acnA), as in step 2 of module M00009.
(3) cis-Aconitate <=> Isocitrate. Reaction R01900 (acnA), as in step 2 of module M00009.
(4) Isocitrate <=> Glyoxylate. Isocitrate <=> Succinate + Glyoxylate (R00479, EC 4.1.3.1). Catalysed by isocitrate/methylisocitrate lyase: aceA.
(5) Acetyl-CoA + Glyoxylate <=> (S)-Malate. (S)-Malate + CoA <=> Acetyl-CoA + H2O + Glyoxylate (R00472, EC 2.3.3.9). Catalysed by malate synthase: aceB (LC048_21310).
(6) (S)-Malate <=> Oxaloacetate. Reaction R00342 (mdh), as in step 7 of module M00011.

## Pyrimidine deoxyribonucleotide biosynthesis, UDP => dTTP (module M00938, partly present)
(1) UDP <=> dUDP. Reaction R02018 (LC048_20610, LC048_20605), as in step 7 of module M00053.
(2) dUDP <=> dUTP. Reaction R02331 (ndk), as in step 8 of module M00053.
(3) dUTP <=> dUMP. Reaction R02100. No gene is listed for this step.
(4) dUMP <=> dTMP. dUMP + 5,10-Methylenetetrahydrofolate <=> Dihydrofolate + dTMP (R02101, EC 2.1.1.45). Catalysed by thymidylate synthase: LC048_07040.
(5) dTMP <=> dTDP. ATP + dTMP <=> ADP + dTDP (R02094, EC 2.7.4.9). Catalysed by dTMP kinase: tmk (LC048_22830).
(6) dTDP <=> dTTP. ATP + dTDP <=> ADP + dTTP (R02093, EC 2.7.4.6). Catalysed by nucleoside-diphosphate kinase: ndk.

## Ornithine-ammonia cycle (module M00978, partly present)
(1) Ammonia <=> L-Glutamine. ATP + L-Glutamate + Ammonia <=> ADP + Orthophosphate + L-Glutamine (R00253, EC 6.3.1.2). Catalysed by glutamine synthetase: glnA (LC048_12325).
(2) L-Glutamine <=> Carbamoyl phosphate. 2 ATP + L-Glutamine + HCO3- + H2O <=> 2 ADP + Orthophosphate + L-Glutamate + Carbamoyl phosphate (R00575, EC 6.3.5.5). Catalysed by carbamoyl-phosphate synthase large subunit: carB (LC048_13240), LC048_15240; carbamoyl-phosphate synthase small subunit: LC048_13245, LC048_15245.
(3) Carbamoyl phosphate <=> L-Citrulline. Reaction R01398 (argF), as in step 1 of module M00844.
(4) L-Citrulline <=> N-(L-Arginino)succinate. Reaction R01954 (LC048_03680), as in step 2 of module M00844.
(5) N-(L-Arginino)succinate <=> L-Arginine. Reaction R01086 (argH), as in step 3 of module M00844.
(6) L-Arginine <=> CO2 + Ammonia. Reaction R13308. No gene is listed for this step.

## Ornithine biosynthesis, glutamate => ornithine (module M00028, partly present)
(1) L-Glutamate <=> N-Acetyl-L-glutamate. Acetyl-CoA + L-Glutamate <=> CoA + N-Acetyl-L-glutamate (R00259, EC 2.3.1.1). Catalysed by glutamate N-acetyltransferase / amino-acid N-acetyltransferase: argJ (LC048_15260).
(2) N-Acetyl-L-glutamate <=> N-Acetyl-L-glutamate 5-phosphate. ATP + N-Acetyl-L-glutamate <=> ADP + N-Acetyl-L-glutamate 5-phosphate (R02649, EC 2.7.2.8). Catalysed by acetylglutamate kinase: argB (LC048_15255).
(3) N-Acetyl-L-glutamate 5-phosphate <=> N-Acetyl-L-glutamate 5-semialdehyde. Reaction R03443. No gene is listed for this step.
(4) N-Acetyl-L-glutamate 5-semialdehyde <=> N-Acetylornithine. N-Acetylornithine + 2-Oxoglutarate <=> N-Acetyl-L-glutamate 5-semialdehyde + L-Glutamate (R02283, EC 2.6.1.11). Catalysed by acetylornithine/N-succinyldiaminopimelate aminotransferase: LC048_15250.
(5) N-Acetylornithine <=> L-Ornithine. N-Acetylornithine + L-Glutamate <=> L-Ornithine + N-Acetyl-L-glutamate (R02282, EC 2.3.1.35). Catalysed by glutamate N-acetyltransferase / amino-acid N-acetyltransferase: argJ.

## Fatty acid biosynthesis, initiation (module M00082, partly present)
(1) Acetyl-CoA <=> Malonyl-CoA. ATP + Acetyl-CoA + HCO3- <=> ADP + Orthophosphate + Malonyl-CoA (R00742, EC 6.4.1.2). Catalysed by acetyl-CoA carboxylase, biotin carboxylase subunit: accC (LC048_05620), LC048_13455; acetyl-CoA carboxylase carboxyl transferase subunit beta: accD (LC048_03790); acetyl-CoA carboxylase biotin carboxyl carrier protein: accB (LC048_05615), LC048_13450.
(2) Malonyl-CoA <=> Malonyl-[acyl-carrier protein]. Malonyl-CoA + Acyl-carrier protein <=> CoA + Malonyl-[acyl-carrier protein] (R01626, EC 2.3.1.39). Catalysed by [acyl-carrier-protein] S-malonyltransferase: fabD (LC048_13080).
(3) From the substrate of step 1: Acetyl-CoA <=> Acetyl-[acyl-carrier protein]. Reaction R01624. No gene is listed for this step.
(4) Acetyl-[acyl-carrier protein] + Malonyl-[acyl-carrier protein] <=> Acetoacetyl-[acp]. Reaction R04355 (fabF), as in step 1 of module M00083.
* Alternative to steps 3-4: Acetyl-CoA + Malonyl-[acyl-carrier protein] <=> Acetoacetyl-[acp]. Acetyl-CoA + Malonyl-[acyl-carrier protein] <=> Acetoacetyl-[acp] + CoA + CO2 (R10707, EC 2.3.1.180). Catalysed by 3-oxoacyl-[acyl-carrier-protein] synthase III: LC048_15185, LC048_15585.

## Adenine ribonucleotide degradation, AMP => Urate (module M00958, partly present)
(1) AMP <=> IMP. Reaction R00181. No gene is listed for this step.
(2) IMP <=> Inosine. IMP + H2O <=> Inosine + Orthophosphate (R01126, EC 3.1.3.5). Catalysed by 2',3'-cyclic-nucleotide 2'-phosphodiesterase / 3'-nucleotidase / 5'-nucleotidase: LC048_00340.
(3) From the substrate of step 1: AMP <=> Adenosine. AMP + H2O <=> Adenosine + Orthophosphate (R00183, EC 3.1.3.5). Catalysed by 2',3'-cyclic-nucleotide 2'-phosphodiesterase / 3'-nucleotidase / 5'-nucleotidase: LC048_00340.
(4) Adenosine <=> Inosine. Adenosine + H2O <=> Inosine + Ammonia (R01560, EC 3.5.4.4). Catalysed by purine-nucleoside/S-methyl-5'-thioadenosine phosphorylase / adenosine deaminase: pgeF.
(5) Inosine <=> Hypoxanthine. Inosine + Orthophosphate <=> Hypoxanthine + alpha-D-Ribose 1-phosphate (R01863, EC 2.4.2.1). Catalysed by purine-nucleoside phosphorylase: LC048_06050; purine-nucleoside phosphorylase: deoD (LC048_07610); purine-nucleoside/S-methyl-5'-thioadenosine phosphorylase / adenosine deaminase: pgeF.
(6) Hypoxanthine <=> Xanthine. Reaction R01768 or R01769. No gene is listed for this step.
(7) Xanthine <=> Urate. Reaction R02103 or R02107. No gene is listed for this step.

## Phenylalanine biosynthesis, chorismate => phenylpyruvate => phenylalanine (module M00024, partly present)
(1) Chorismate <=> Prephenate (R01715, EC 5.4.99.5). Catalysed by chorismate mutase: aroH (LC048_06515); chorismate mutase: LC048_04480; 3-deoxy-7-phosphoheptulonate synthase / chorismate mutase: LC048_03500.
(2) Prephenate <=> Phenylpyruvate. Prephenate <=> Phenylpyruvate + H2O + CO2 (R01373, EC 4.2.1.51). Catalysed by prephenate dehydratase: pheA (LC048_04485).
(3) Phenylpyruvate <=> L-Phenylalanine. L-Phenylalanine + 2-Oxoglutarate <=> Phenylpyruvate + L-Glutamate (R00694, EC 2.6.1.1, 2.6.1.9). Catalysed by aspartate aminotransferase: LC048_06660; histidinol-phosphate aminotransferase: hisC.

## Tyrosine biosynthesis, chorismate => HPP => tyrosine (module M00025, partly present)
(1) Chorismate <=> Prephenate. Reaction R01715 (aroH, LC048_04480, LC048_03500), as in step 1 of module M00024.
(2) Prephenate <=> 3-(4-Hydroxyphenyl)pyruvate. Prephenate + NAD+ <=> 3-(4-Hydroxyphenyl)pyruvate + CO2 + NADH + H+ (R01728, EC 1.3.1.12). Catalysed by prephenate dehydrogenase: LC048_06525.
(3) 3-(4-Hydroxyphenyl)pyruvate <=> L-Tyrosine. L-Tyrosine + 2-Oxoglutarate <=> 3-(4-Hydroxyphenyl)pyruvate + L-Glutamate (R00734, EC 2.6.1.1, 2.6.1.9). Catalysed by aspartate aminotransferase: LC048_06660; histidinol-phosphate aminotransferase: hisC.

## C1-unit interconversion, prokaryotes (module M00140, partly present)
(1) Tetrahydrofolate <=> 5,10-Methylenetetrahydrofolate. Reaction R00945. No gene is listed for this step.
(2) 5,10-Methylenetetrahydrofolate <=> 5,10-Methenyltetrahydrofolate. 5,10-Methylenetetrahydrofolate + NADP+ <=> 5,10-Methenyltetrahydrofolate + NADPH (R01220, EC 1.5.1.5). Catalysed by methylenetetrahydrofolate dehydrogenase (NADP+) / methenyltetrahydrofolate cyclohydrolase: folD (LC048_05635).
(3) 5,10-Methenyltetrahydrofolate <=> 10-Formyltetrahydrofolate. 5,10-Methenyltetrahydrofolate + H2O <=> 10-Formyltetrahydrofolate + H+ (R01655, EC 3.5.4.9). Catalysed by methylenetetrahydrofolate dehydrogenase (NADP+) / methenyltetrahydrofolate cyclohydrolase: folD.
(4) 10-Formyltetrahydrofolate <=> Tetrahydrofolate. Tetrahydrofolate + Formate + ATP <=> ADP + Orthophosphate + 10-Formyltetrahydrofolate (R00943, EC 6.3.4.3). Catalysed by formate--tetrahydrofolate ligase: LC048_06970.

## Histidine degradation, histidine => N-formiminoglutamate => glutamate (module M00045, partly present)
(1) L-Histidine <=> Urocanate. L-Histidine <=> Urocanate + Ammonia (R01168, EC 4.3.1.3). Catalysed by histidine ammonia-lyase: hutH (LC048_08415).
(2) Urocanate <=> 4-Imidazolone-5-propanoate. 4-Imidazolone-5-propanoate <=> Urocanate + H2O (R02914, EC 4.2.1.49). Catalysed by urocanate hydratase: hutU (LC048_08420).
(3) 4-Imidazolone-5-propanoate <=> N-Formimino-L-glutamate. 4-Imidazolone-5-propanoate + H2O <=> N-Formimino-L-glutamate (R02288, EC 3.5.2.7). Catalysed by imidazolonepropionase: hutI (LC048_08425).
(4) N-Formimino-L-glutamate <=> N-Formyl-L-glutamate. Reaction R02286. No gene is listed for this step.
(5) N-Formyl-L-glutamate <=> L-Glutamate. Reaction R00525. No gene is listed for this step.

## C4-dicarboxylic acid cycle, phosphoenolpyruvate carboxykinase type (module M00170, partly present)
(1) Phosphoenolpyruvate <=> Oxaloacetate. Reaction R00345 (ppc), as in step 3 of module M00173.
(2) Oxaloacetate <=> L-Aspartate. L-Aspartate + 2-Oxoglutarate <=> Oxaloacetate + L-Glutamate (R00355, EC 2.6.1.1). Catalysed by aspartate aminotransferase: LC048_06660.
(3) L-Aspartate <=> Oxaloacetate. Reaction R00355 (LC048_06660), as in step 2 of module M00170.
(4) Oxaloacetate <=> Phosphoenolpyruvate. ATP + Oxaloacetate <=> ADP + Phosphoenolpyruvate + CO2 (R00341, EC 4.1.1.49). Catalysed by phosphoenolpyruvate carboxykinase (ATP): pckA (LC048_03125).

## Leucine biosynthesis, 2-oxoisovalerate => 2-oxoisocaproate (module M00432, partly present)
(1) 3-Methyl-2-oxobutanoic acid + Acetyl-CoA <=> alpha-Isopropylmalate. alpha-Isopropylmalate + CoA <=> Acetyl-CoA + 3-Methyl-2-oxobutanoic acid + H2O (R01213, EC 2.3.3.13). Catalysed by 2-isopropylmalate synthase: LC048_04215.
(2) alpha-Isopropylmalate => (2R,3S)-3-Isopropylmalate. alpha-Isopropylmalate <=> 2-Isopropylmaleate + H2O (R03968, EC 4.2.1.33). Catalysed by 3-isopropylmalate/(R)-2-methylmalate dehydratase large subunit: leuC (LC048_04225); 3-isopropylmalate/(R)-2-methylmalate dehydratase small subunit: leuD (LC048_04230). Then: (2R,3S)-3-Isopropylmalate <=> 2-Isopropylmaleate + H2O (R04001, EC 4.2.1.33). Catalysed by 3-isopropylmalate/(R)-2-methylmalate dehydratase large subunit: leuC; 3-isopropylmalate/(R)-2-methylmalate dehydratase small subunit: leuD.
(3) (2R,3S)-3-Isopropylmalate <=> 4-Methyl-2-oxopentanoate. Reaction R04426 then R01652. No gene is listed for this step.

## Glycogen biosynthesis, glucose-1P => glycogen/starch (module M00854, partly present)
(1) D-Glucose 1-phosphate <=> UDP-glucose. Reaction R00289 (galU), as in step 3 of module M00549.
(2) UDP-glucose <=> Amylose. Reaction R00292. No gene is listed for this step.
(3) From the substrate of step 1: D-Glucose 1-phosphate <=> ADP-glucose. ATP + D-Glucose 1-phosphate <=> Diphosphate + ADP-glucose (R00948, EC 2.7.7.27). Catalysed by glucose-1-phosphate adenylyltransferase: LC048_02965, LC048_02970.
(4) ADP-glucose <=> Amylose. ADP-glucose + Amylose <=> ADP + Amylose (R02421, EC 2.4.1.21). Catalysed by starch synthase: glgA (LC048_02975).
(5) Amylose <=> Starch. Reaction R02110. No gene is listed for this step.

## Propanoyl-CoA metabolism, propanoyl-CoA => succinyl-CoA (module M00741, partly present)
(1) Propanoyl-CoA <=> (S)-Methylmalonyl-CoA. Reaction R01859. No gene is listed for this step.
(2) (S)-Methylmalonyl-CoA <=> (R)-Methylmalonyl-CoA. (R)-Methylmalonyl-CoA <=> (S)-Methylmalonyl-CoA (R02765, EC 5.1.99.1). Catalysed by methylmalonyl-CoA/ethylmalonyl-CoA epimerase: mce (LC048_05800).
(3) (R)-Methylmalonyl-CoA <=> Succinyl-CoA (R00833, EC 5.4.99.2). Catalysed by methylmalonyl-CoA mutase: LC048_05750.

## Assimilatory nitrate reduction, nitrate => ammonia (module M00531, partly present)
(1) Nitrate <=> Nitrite. Reaction R00791 or R00794 or R00796 or R00798. No gene is listed for this step.
(2) Nitrite <=> Ammonia. Ammonia + 3 NAD+ + 2 H2O <=> Nitrite + 3 NADH + 3 H+ (R00787, EC 1.7.1.4). Catalysed by nitrite reductase [NAD(P)H] small subunit: LC048_16925; nitrite reductase [NAD(P)H] large subunit: nirB (LC048_16930). Alternatively: Ammonia + 3 NADP+ + 2 H2O <=> Nitrite + 3 NADPH + 3 H+ (R00789, EC 1.7.1.4). Catalysed by nitrite reductase [NAD(P)H] small subunit: LC048_16925; nitrite reductase [NAD(P)H] large subunit: nirB.

## dTDP-L-Rha biosynthesis, Glc-1P => dTDP-L-Rha (module M00793, partly present)
(1) D-Glucose 1-phosphate <=> dTDP-glucose. dTTP + D-Glucose 1-phosphate <=> Diphosphate + dTDP-glucose (R02328, EC 2.7.7.24). Catalysed by glucose-1-phosphate thymidylyltransferase: rfbA (LC048_00130).
(2) dTDP-glucose <=> dTDP-4-oxo-6-deoxy-D-glucose. dTDP-glucose <=> dTDP-4-oxo-6-deoxy-D-glucose + H2O (R06513, EC 4.2.1.46). Catalysed by dTDP-glucose 4,6-dehydratase: rfbB (LC048_00135).
(3) dTDP-4-oxo-6-deoxy-D-glucose <=> dTDP-4-dehydro-beta-L-rhamnose. Reaction R06514. No gene is listed for this step.
(4) dTDP-4-dehydro-beta-L-rhamnose <=> dTDP-L-rhamnose. Reaction R02777. No gene is listed for this step.

## Lipoic acid biosynthesis, animals and bacteria, octanoyl-ACP => dihydrolipoyl-H => dihydrolipoyl-E2 (module M00883, partly present)
(1) Octanoyl-[acp] <=> [Glycine cleavage system H]-N6-octanoyl-L-lysine. Octanoyl-[acp] + Glycine cleavage system H <=> [Glycine cleavage system H]-N6-octanoyl-L-lysine + Acyl-carrier protein (R12428, EC 2.3.1.181). Catalysed by lipoyl(octanoyl) transferase: LC048_05500.
(2) [Glycine cleavage system H]-N6-octanoyl-L-lysine <=> Dihydrolipoylprotein. Reaction R12424. No gene is listed for this step.
(3) Dihydrolipoylprotein <=> Enzyme N6-(dihydrolipoyl)lysine. Dihydrolipoylprotein + Lipoyl-carrier protein E2 <=> Glycine cleavage system H + Enzyme N6-(dihydrolipoyl)lysine (R12432, EC 2.3.1.204). Catalysed by lipoyl-[GcvH]:protein N-lipoyltransferase: LC048_23775.

## Guanine ribonucleotide degradation, GMP => Urate (module M00959, partly present)
(1) GMP <=> Guanosine. GMP + H2O <=> Guanosine + Orthophosphate (R01227, EC 3.1.3.5). Catalysed by 2',3'-cyclic-nucleotide 2'-phosphodiesterase / 3'-nucleotidase / 5'-nucleotidase: LC048_00340.
(2) Guanosine <=> Guanine. Guanosine + Orthophosphate <=> Guanine + alpha-D-Ribose 1-phosphate (R02147, EC 2.4.2.1). Catalysed by purine-nucleoside phosphorylase: LC048_06050; purine-nucleoside phosphorylase: deoD; purine-nucleoside/S-methyl-5'-thioadenosine phosphorylase / adenosine deaminase: pgeF.
(3) Guanine <=> Xanthine. Reaction R01676. No gene is listed for this step.
(4) Xanthine <=> Urate. Reaction R02103 or R02107. No gene is listed for this step.

## Thiamine salvage pathway, HMP/HET => TMP (module M00899, partly present)
(1) 5-(2-Hydroxyethyl)-4-methylthiazole <=> 4-Methyl-5-(2-phosphooxyethyl)thiazole. ATP + 5-(2-Hydroxyethyl)-4-methylthiazole <=> ADP + 4-Methyl-5-(2-phosphooxyethyl)thiazole (R04448, EC 2.7.1.50). Catalysed by hydroxyethylthiazole kinase: thiM (LC048_17180).
(2) New starting compound: 4-Amino-5-hydroxymethyl-2-methylpyrimidine <=> 4-Amino-2-methyl-5-(phosphooxymethyl)pyrimidine. Reaction R03471. No gene is listed for this step.
(3) 4-Amino-2-methyl-5-(phosphooxymethyl)pyrimidine <=> 4-Amino-5-hydroxymethyl-2-methylpyrimidine diphosphate. Reaction R04509. No gene is listed for this step.
(4) 4-Amino-5-hydroxymethyl-2-methylpyrimidine diphosphate + 4-Methyl-5-(2-phosphooxyethyl)thiazole <=> Thiamin monophosphate. 4-Amino-5-hydroxymethyl-2-methylpyrimidine diphosphate + 4-Methyl-5-(2-phosphooxyethyl)thiazole <=> Diphosphate + Thiamin monophosphate (R03223, EC 2.5.1.3). Catalysed by thiamine-phosphate pyrophosphorylase: thiE (LC048_17170).

## Further reactions
* 3-Hydroxypropionyl-CoA <=> Propenoyl-CoA. 3-Hydroxypropionyl-CoA <=> Propenoyl-CoA + H2O (R03045, EC 4.2.1.17). Catalysed by enoyl-CoA hydratase: LC048_12290.
* Propenoyl-CoA <=> Propanoyl-CoA. Propanoyl-CoA + NADP+ <=> Propenoyl-CoA + NADPH + H+ (R00919, EC 1.3.1.-). Catalysed by acrylyl-CoA reductase (NADPH): LC048_17055.
* 3-Oxo-OPC8-CoA <=> OPC6-CoA. OPC6-CoA + Acetyl-CoA <=> CoA + 3-Oxo-OPC8-CoA (R07891, EC 2.3.1.16). Catalysed by acetyl-CoA acyltransferase: LC048_01400.
* 3-Oxo-OPC6-CoA <=> OPC4-CoA. OPC4-CoA + Acetyl-CoA <=> CoA + 3-Oxo-OPC6-CoA (R07895, EC 2.3.1.16). Catalysed by acetyl-CoA acyltransferase: LC048_01400.
* 3-Oxo-OPC4-CoA <=> (+)-7-Isojasmonic acid CoA. (+)-7-Isojasmonic acid CoA + Acetyl-CoA <=> CoA + 3-Oxo-OPC4-CoA (R07899, EC 2.3.1.16). Catalysed by acetyl-CoA acyltransferase: LC048_01400.
* (2S)-Ethylmalonyl-CoA <=> (2R)-Ethylmalonyl-CoA (R09979, EC 5.1.99.1). Catalysed by methylmalonyl-CoA/ethylmalonyl-CoA epimerase: mce.
* 5-Oxopentanoate <=> Glutarate. 5-Oxopentanoate + NAD+ + H2O <=> Glutarate + NADH + H+ (R02401, EC 1.2.1.20). Catalysed by succinate-semialdehyde dehydrogenase / glutarate-semialdehyde dehydrogenase: LC048_19835.
* D-Glycerate <=> 2-Phospho-D-glycerate. D-Glycerate + ATP <=> 2-Phospho-D-glycerate + ADP (R08572, EC 2.7.1.165). Catalysed by glycerate 2-kinase: LC048_09620.
* 2-Phosphoglycolate <=> Glycolate. 2-Phosphoglycolate + H2O <=> Glycolate + Orthophosphate (R01334, EC 3.1.3.18). Catalysed by phosphoglycolate phosphatase: LC048_19435, LC048_20705.
* Glycolate + Oxygen <=> Glyoxylate + Hydrogen peroxide (R00475, EC 1.1.3.15). Catalysed by glycolate dehydrogenase FAD-linked subunit: glcD (LC048_03310).
* Uridine <=> alpha-D-Ribose 1-phosphate. Uridine + Orthophosphate <=> Uracil + alpha-D-Ribose 1-phosphate (R01876, EC 2.4.2.2). Catalysed by pyrimidine-nucleoside phosphorylase: LC048_06055.
* D-Ribulose 1-phosphate <=> Glycerone phosphate. D-Ribulose 1-phosphate <=> Glycerone phosphate + Glycolaldehyde (R12696, EC 4.1.2.17). Catalysed by L-fuculose-phosphate aldolase: LC048_21935, LC048_24630.
* Sulfur-carrier protein <=> Adenylyl-[sulfur-carrier protein]. Sulfur-carrier protein + ATP <=> Adenylyl-[sulfur-carrier protein] + Diphosphate (R07459, EC 2.7.7.73). Catalysed by sulfur carrier protein ThiS adenylyltransferase: LC048_01240.
* Adenylyl-[sulfur-carrier protein] <=> Thiocarboxy-[sulfur-carrier protein]. [Enzyme]-S-sulfanylcysteine + Adenylyl-[sulfur-carrier protein] + Reduced acceptor <=> AMP + Thiocarboxy-[sulfur-carrier protein] + [Enzyme]-cysteine + Acceptor (R07461, EC 2.8.1.4). Catalysed by tRNA uracil 4-sulfurtransferase: thiI (LC048_03580).
* 4-Amino-5-hydroxymethyl-2-methylpyrimidine diphosphate + 2-(2-Carboxy-4-methylthiazol-5-yl)ethyl phosphate <=> Thiamin monophosphate. 4-Amino-5-hydroxymethyl-2-methylpyrimidine diphosphate + 2-(2-Carboxy-4-methylthiazol-5-yl)ethyl phosphate <=> Thiamin monophosphate + Diphosphate + CO2 (R10712, EC 2.5.1.3). Catalysed by thiamine-phosphate pyrophosphorylase: thiE.
* 2-Methoxy-6-all-trans-polyprenyl-1,4-benzoquinol <=> 5-Methoxy-2-methyl-3-(all-trans-polyprenyl)benzene-1,4-diol. S-Adenosyl-L-methionine + 2-Methoxy-6-all-trans-polyprenyl-1,4-benzoquinol <=> S-Adenosyl-L-homocysteine + 5-Methoxy-2-methyl-3-(all-trans-polyprenyl)benzene-1,4-diol (R09737, EC 2.1.1.201). Catalysed by demethylmenaquinone methyltransferase / 2-methoxy-6-polyprenyl-1,4-benzoquinol methylase: LC048_06485.
* UDP-glucose <=> UDP-glucuronate. UDP-glucose + H2O + 2 NAD+ <=> UDP-glucuronate + 2 NADH + 2 H+ (R00286, EC 1.1.1.22). Catalysed by UDPglucose 6-dehydrogenase: LC048_18995, LC048_23520.
* Cob(II)yrinate a,c diamide <=> Adenosyl cobyrinate a,c diamide. 2 ATP + 2 Cob(II)yrinate a,c diamide + [Reduced NADPH---hemoprotein reductase] <=> 2 Triphosphate + 2 Adenosyl cobyrinate a,c diamide + [Oxidized NADPH---hemoprotein reductase] (R12184, EC 2.5.1.17). Catalysed by cob(I)alamin adenosyltransferase: LC048_16620.
* N1-(5-Phospho-alpha-D-ribosyl)-5,6-dimethylbenzimidazole <=> alpha-Ribazole. N1-(5-Phospho-alpha-D-ribosyl)-5,6-dimethylbenzimidazole + H2O <=> alpha-Ribazole + Orthophosphate (R04594, EC 3.1.3.73). Catalysed by alpha-ribazole phosphatase: LC048_07495.
* Anthraniloyl-CoA <=> 2-Methylquinolin-4-ol. Anthraniloyl-CoA + 2 Malonyl-CoA <=> 2-Methylquinolin-4-ol + 3 CO2 + 3 CoA (R12049, EC 2.3.1.-). Catalysed by acyl carrier protein: LC048_13070.
* Indoleglycerol phosphate <=> Indole. Indoleglycerol phosphate <=> Indole + D-Glyceraldehyde 3-phosphate (R02340, EC 4.2.1.20). Catalysed by tryptophan synthase alpha chain: trpA; tryptophan synthase beta chain: trpB.
* Nitric oxide <=> Nitrous oxide. 2 Nitric oxide + 2 Ferrocytochrome c + 2 H+ <=> Nitrous oxide + 2 Ferricytochrome c + H2O (R00294, EC 1.7.2.5). Catalysed by nitric oxide reductase subunit B: LC048_06800.
* Nitrous oxide <=> Nitrogen. Nitrogen + 2 Ferricytochrome c + H2O <=> Nitrous oxide + 2 Ferrocytochrome c + 2 H+ (R02804, EC 1.7.2.4). Catalysed by nitrous-oxide reductase: nosZ (LC048_23625).
* 2,3,4,5-Tetrahydrodipicolinate <=> LL-2,6-Diaminoheptanedioate. LL-2,6-Diaminoheptanedioate + 2-Oxoglutarate <=> 2,3,4,5-Tetrahydrodipicolinate + L-Glutamate + H2O (R07613, EC 2.6.1.83). Catalysed by LL-diaminopimelate aminotransferase: LC048_11640.
* Acetate <=> Acetyl-CoA. ATP + Acetate + CoA <=> AMP + Diphosphate + Acetyl-CoA (R00235, EC 6.2.1.1). Catalysed by acetyl-CoA synthetase: LC048_03590.
* 2-Aminomuconate semialdehyde <=> 2-Aminomuconate. 2-Aminomuconate semialdehyde + NAD+ + H2O <=> 2-Aminomuconate + H+ + NADH (R03889, EC 1.2.1.32). Catalysed by aminomuconate-semialdehyde/2-hydroxymuconate-6-semialdehyde dehydrogenase: LC048_10430.
* 5,10-Methylenetetrahydrofolate <=> 5-Methyltetrahydrofolate. 5-Methyltetrahydrofolate + NAD+ <=> 5,10-Methylenetetrahydrofolate + NADH + H+ (R07168, EC 1.5.1.54). Catalysed by methionine synthase / methylenetetrahydrofolate reductase (NADH): LC048_10025.
* 2-Oxo-3-hydroxy-4-phosphobutanoate <=> O-Phospho-4-hydroxy-L-threonine. O-Phospho-4-hydroxy-L-threonine + 2-Oxoglutarate <=> 2-Oxo-3-hydroxy-4-phosphobutanoate + L-Glutamate (R05085, EC 2.6.1.52). Catalysed by phosphoserine aminotransferase: serC (LC048_15820).
